# Biosynthesis of amino acids - Pyrococcus horikoshii
KEGG pathway pho01230
Organism: Pyrococcus horikoshii (Prokaryotes > Archaea > Methanobacteriota > Pyrococcus)
The steps and any description are KEGG's general ones. This genome's genes are matched to them by orthology.
Class: Pathway map

This map presents a modular architecture of the biosynthesis pathways of twenty amino acids, which may be viewed as consisting of the core part and its extensions. The core part is the KEGG module for conversion of three-carbon compounds from glyceraldehyde-3P to pyruvate, together with the pathways around serine and glycine. This KEGG module is the most conserved one in the KEGG MODULE database and is found in almost all the completely sequenced genomes. The extensions are the pathways containing the reaction modules RM001, RM033, RM032, and RM002 for biosynthesis of branched-chain amino acids (left) and basic amino acids (bottom), and the pathways for biosynthesis of histidine and aromatic amino acids (top right). It is interesting to note that the so-called essential amino acids that cannot be synthesized in human and other organisms generally appear in these extensions. Furthermore, the bottom extension of basic amino acids appears to be most divergent containing multiple pathways for lysine biosynthesis and multiple gene sets for arginine biosynthesis.

[Glycolysis, core module involving three-carbon compounds (module M00002, complete in this genome)]
(1) Glycerone phosphate <=> D-Glyceraldehyde 3-phosphate. D-Glyceraldehyde 3-phosphate <=> Glycerone phosphate (R01015, EC 5.3.1.1). Catalysed by triosephosphate isomerase (TIM): PH1884.
(2) D-Glyceraldehyde 3-phosphate <=> 3-Phospho-D-glyceroyl phosphate. D-Glyceraldehyde 3-phosphate + Orthophosphate + NAD+ <=> 3-Phospho-D-glyceroyl phosphate + NADH + H+ (R01061, EC 1.2.1.59). Catalysed by glyceraldehyde-3-phosphate dehydrogenase (NAD(P)+) (phosphorylating): PH1830. Alternatively: D-Glyceraldehyde 3-phosphate + Orthophosphate + NADP+ <=> 3-Phospho-D-glyceroyl phosphate + NADPH + H+ (R01063, EC 1.2.1.59). Catalysed by glyceraldehyde-3-phosphate dehydrogenase (NAD(P)+) (phosphorylating): PH1830.
(3) 3-Phospho-D-glyceroyl phosphate <=> 3-Phospho-D-glycerate. ATP + 3-Phospho-D-glycerate <=> ADP + 3-Phospho-D-glyceroyl phosphate (R01512, EC 2.7.2.3). Catalysed by phosphoglycerate kinase: PH1218.
* Alternative to steps 2-3: D-Glyceraldehyde 3-phosphate => 3-Phospho-D-glycerate. D-Glyceraldehyde 3-phosphate + H2O + 2 Oxidized ferredoxin <=> 3-Phospho-D-glycerate + 2 H+ + 2 Reduced ferredoxin (R07159, EC 1.2.7.6). Catalysed by glyceraldehyde-3-phosphate dehydrogenase (ferredoxin): PH0457.
(4) 3-Phospho-D-glycerate <=> 2-Phospho-D-glycerate. 2-Phospho-D-glycerate <=> 3-Phospho-D-glycerate (R01518, EC 5.4.2.12). Catalysed by 2,3-bisphosphoglycerate-independent phosphoglycerate mutase: PH0037.
(5) 2-Phospho-D-glycerate <=> Phosphoenolpyruvate. 2-Phospho-D-glycerate <=> Phosphoenolpyruvate + H2O (R00658, EC 4.2.1.11). Catalysed by enolase 1/2/3: PH1630, PH1942.
(6) Phosphoenolpyruvate => Pyruvate. ATP + Pyruvate <=> ADP + Phosphoenolpyruvate (R00200, EC 2.7.1.40). Catalysed by pyruvate kinase: PH0570.

[Threonine biosynthesis, aspartate => homoserine => threonine (module M00018, complete in this genome)]
(1) L-Aspartate => 4-Phospho-L-aspartate. ATP + L-Aspartate <=> ADP + 4-Phospho-L-aspartate (R00480, EC 2.7.2.4). Catalysed by aspartate kinase: PH0858, PH1086.
(2) 4-Phospho-L-aspartate => L-Aspartate 4-semialdehyde. L-Aspartate 4-semialdehyde + Orthophosphate + NADP+ <=> 4-Phospho-L-aspartate + NADPH + H+ (R02291, EC 1.2.1.11). Catalysed by aspartate-semialdehyde dehydrogenase: PH1088.
(3) L-Aspartate 4-semialdehyde => L-Homoserine. L-Homoserine + NAD+ <=> L-Aspartate 4-semialdehyde + NADH + H+ (R01773, EC 1.1.1.3). Catalysed by homoserine dehydrogenase: PH1075. Alternatively: L-Homoserine + NADP+ <=> L-Aspartate 4-semialdehyde + NADPH + H+ (R01775, EC 1.1.1.3). Catalysed by homoserine dehydrogenase: PH1075.
(4) L-Homoserine => O-Phospho-L-homoserine. ATP + L-Homoserine <=> ADP + O-Phospho-L-homoserine (R01771, EC 2.7.1.39). Catalysed by homoserine kinase: PH1087.
(5) O-Phospho-L-homoserine => L-Threonine. O-Phospho-L-homoserine + H2O <=> L-Threonine + Orthophosphate (R01466, EC 4.2.3.1). Catalysed by threonine synthase: PH0857, PH1406, PH1627.

[Serine biosynthesis, glycerate-3P => serine (module M00020, complete in this genome)]
(1) 3-Phospho-D-glycerate <=> 3-Phosphonooxypyruvate. 3-Phospho-D-glycerate + NAD+ <=> 3-Phosphonooxypyruvate + NADH + H+ (R01513, EC 1.1.1.95). Catalysed by D-3-phosphoglycerate dehydrogenase / 2-oxoglutarate reductase: PH1387.
(2) 3-Phosphonooxypyruvate <=> O-Phospho-L-serine. O-Phospho-L-serine + 2-Oxoglutarate <=> 3-Phosphonooxypyruvate + L-Glutamate (R04173, EC 2.6.1.52). Catalysed by phosphoserine transaminase: PH1308.
(3) O-Phospho-L-serine => L-Serine. O-Phospho-L-serine + H2O <=> L-Serine + Orthophosphate (R00582, EC 3.1.3.3). Catalysed by phosphoserine phosphatase: PH1885.

[Pentose phosphate pathway, archaea, fructose-6P => ribose-5P (module M00580, complete in this genome)]
(1) D-Fructose 6-phosphate <=> D-arabino-Hex-3-ulose 6-phosphate. D-arabino-Hex-3-ulose 6-phosphate <=> D-Fructose 6-phosphate (R05339, EC 5.3.1.27). Catalysed by 3-hexulose-6-phosphate synthase / 6-phospho-3-hexuloisomerase: PH1938.
(2) D-arabino-Hex-3-ulose 6-phosphate <=> D-Ribulose 5-phosphate. D-Ribulose 5-phosphate + Formaldehyde <=> D-arabino-Hex-3-ulose 6-phosphate (R05338, EC 4.1.2.43). Catalysed by 3-hexulose-6-phosphate synthase / 6-phospho-3-hexuloisomerase: PH1938.
(3) D-Ribulose 5-phosphate <=> D-Ribose 5-phosphate. D-Ribose 5-phosphate <=> D-Ribulose 5-phosphate (R01056, EC 5.3.1.6). Catalysed by ribose 5-phosphate isomerase A: PH1375.

[Methionine biosynthesis, aspartate => homoserine => methionine (module M00017, partly present)]
(1) L-Aspartate => 4-Phospho-L-aspartate. Reaction R00480 (PH0858, PH1086), as in step 1 of module M00018.
(2) 4-Phospho-L-aspartate => L-Aspartate 4-semialdehyde. Reaction R02291 (PH1088), as in step 2 of module M00018.
(3) L-Aspartate 4-semialdehyde => L-Homoserine. Reaction R01773 (PH1075), as in step 3 of module M00018. Alternatively: Reaction R01775 (PH1075), as in step 3 of module M00018.
(4) L-Homoserine => O-Succinyl-L-homoserine. Reaction R01777. No gene is listed for this step.
(5) O-Succinyl-L-homoserine => L-Cystathionine. O-Succinyl-L-homoserine + L-Cysteine <=> L-Cystathionine + Succinate (R03260, EC 2.5.1.48). Catalysed by cystathionine gamma-synthase: PH1093.
(6) From the product of step 3: L-Homoserine => O-Phospho-L-homoserine. Reaction R01771 (PH1087), as in step 4 of module M00018.
(7) O-Phospho-L-homoserine => L-Cystathionine. Reaction R13363. No gene is listed for this step.
(8) L-Cystathionine => L-Homocysteine. Reaction R01286. No gene is listed for this step.
(9) L-Homocysteine => L-Methionine. 5-Methyltetrahydropteroyltri-L-glutamate + L-Homocysteine <=> Tetrahydropteroyltri-L-glutamate + L-Methionine (R04405, EC 2.1.1.14). Catalysed by 5-methyltetrahydropteroyltriglutamate--homocysteine methyltransferase: PH1089, PH1090.

[Lysine biosynthesis, mediated by LysW, 2-aminoadipate => lysine (module M00031, partly present)]
(1) L-2-Aminoadipate => LysW-gamma-L-alpha-aminoadipate. Reaction R09775. No gene is listed for this step.
(2) LysW-gamma-L-alpha-aminoadipate => LysW-gamma-L-alpha-aminoadipyl 6-phosphate. LysW-gamma-L-alpha-aminoadipate + ATP <=> LysW-gamma-L-alpha-aminoadipyl 6-phosphate + ADP (R09776, EC 2.7.2.17). Catalysed by [amino group carrier protein]-L-2-aminoadipate/L-glutamate 6-kinase: PH1718.
(3) LysW-gamma-L-alpha-aminoadipyl 6-phosphate => LysW-gamma-L-alpha-aminoadipate 6-semialdehyde. LysW-gamma-L-alpha-aminoadipyl 6-phosphate + NADPH + H+ <=> LysW-gamma-L-alpha-aminoadipate 6-semialdehyde + NADP+ + Orthophosphate (R09777, EC 1.2.1.103). Catalysed by [amino group carrier protein]-6-phospho-L-2-aminoadipate/5-phospho-L-glutamate reductase: PH1720.
(4) LysW-gamma-L-alpha-aminoadipate 6-semialdehyde => LysW-gamma-L-lysine. LysW-gamma-L-alpha-aminoadipate 6-semialdehyde + L-Glutamate <=> LysW-gamma-L-lysine + 2-Oxoglutarate (R09778, EC 2.6.1.118). Catalysed by [amino-group carrier protein]-gamma-(L-lysyl/L-ornithyl)-L-glutamate aminotransferase: PH1716.
(5) LysW-gamma-L-lysine => L-Lysine. LysW-gamma-L-lysine + H2O <=> L-Lysine + alpha-Aminoadipate carrier protein LysW (R09779, EC 3.5.1.130). Catalysed by [amino group carrier protein]-lysine/ornithine hydrolase: PH1715.

[Ornithine biosynthesis, mediated by LysW, glutamate => ornithine (module M00763, partly present)]
(1) L-Glutamate => LysW-L-glutamate. Reaction R10929. No gene is listed for this step.
(2) LysW-L-glutamate => LysW-L-glutamyl 5-phosphate. LysW-L-glutamate + ATP <=> LysW-L-glutamyl 5-phosphate + ADP (R10930, EC 2.7.2.19). Catalysed by [amino group carrier protein]-L-2-aminoadipate/L-glutamate 6-kinase: PH1718.
(3) LysW-L-glutamyl 5-phosphate => LysW-L-glutamate 5-semialdehyde. LysW-L-glutamyl 5-phosphate + NADPH + H+ <=> LysW-L-glutamate 5-semialdehyde + NADP+ + Orthophosphate (R10931, EC 1.2.1.106). Catalysed by [amino group carrier protein]-6-phospho-L-2-aminoadipate/5-phospho-L-glutamate reductase: PH1720.
(4) LysW-L-glutamate 5-semialdehyde => LysW-L-ornithine. LysW-L-glutamate 5-semialdehyde + L-Glutamate <=> LysW-L-ornithine + 2-Oxoglutarate (R10932, EC 2.6.1.-). Catalysed by [amino-group carrier protein]-gamma-(L-lysyl/L-ornithyl)-L-glutamate aminotransferase: PH1716.
(5) LysW-L-ornithine => L-Ornithine. LysW-L-ornithine + H2O <=> L-Ornithine + alpha-Aminoadipate carrier protein LysW (R10933, EC 3.5.1.132). Catalysed by [amino group carrier protein]-lysine/ornithine hydrolase: PH1715.

[Further reactions]
* L-Aspartate 4-semialdehyde => (2S,4S)-4-Hydroxy-2,3,4,5-tetrahydrodipicolinate. L-Aspartate 4-semialdehyde + Pyruvate <=> (2S,4S)-4-Hydroxy-2,3,4,5-tetrahydrodipicolinate + H2O (R10147, EC 4.3.3.7). Catalysed by 4-hydroxy-tetrahydrodipicolinate synthase: PH0847.
* N-Succinyl-LL-2,6-diaminoheptanedioate => LL-2,6-Diaminoheptanedioate. N-Succinyl-LL-2,6-diaminoheptanedioate + H2O <=> Succinate + LL-2,6-Diaminoheptanedioate (R02734, EC 3.5.1.18). Catalysed by succinyl-diaminopimelate desuccinylase: PH0265, PH1288.
* N-Acetyl-L-citrulline => L-Citrulline. N-Acetyl-L-citrulline + H2O <=> Acetate + L-Citrulline (R09107, EC 3.5.1.16). Catalysed by acetylornithine deacetylase: PH1153.
* L-Methionine => S-Adenosyl-L-methionine. Orthophosphate + Diphosphate + S-Adenosyl-L-methionine <=> ATP + L-Methionine + H2O (R00177, EC 2.5.1.6). Catalysed by S-adenosylmethionine synthetase: PH1824.
* Indoleglycerol phosphate => L-Tryptophan. L-Serine + Indoleglycerol phosphate <=> L-Tryptophan + D-Glyceraldehyde 3-phosphate + H2O (R02722, EC 4.2.1.20). Catalysed by tryptophan synthase beta chain: PH1583.
* N-Acetylornithine => L-Ornithine. N-Acetylornithine + H2O <=> Acetate + L-Ornithine (R00669, EC 3.5.1.16). Catalysed by acetylornithine deacetylase: PH1153.
* Carbamoyl phosphate + L-Ornithine => L-Citrulline. Carbamoyl phosphate + L-Ornithine <=> Orthophosphate + L-Citrulline (R01398, EC 2.1.3.3). Catalysed by ornithine carbamoyltransferase: PH0726.
* Homoisocitrate => 2-Oxoadipate. Homoisocitrate + NAD+ <=> 2-Oxoadipate + CO2 + NADH + H+ (R01934, EC 1.1.1.286). Catalysed by isocitrate--homoisocitrate dehydrogenase: PH1722.
* D-Fructose 1,6-bisphosphate <=> D-Glyceraldehyde 3-phosphate. D-Fructose 1,6-bisphosphate <=> Glycerone phosphate + D-Glyceraldehyde 3-phosphate (R01068, EC 4.1.2.13). Catalysed by fructose 1,6-bisphosphate aldolase/phosphatase: PH0759; fructose-bisphosphate aldolase, class I: PH0082.
* (R)-2-Methylmalate => 2-Methylmaleate. (R)-2-Methylmalate <=> 2-Methylmaleate + H2O (R03896, EC 4.2.1.35). Catalysed by 3-isopropylmalate/(R)-2-methylmalate dehydratase large subunit: PH1726; 3-isopropylmalate/(R)-2-methylmalate dehydratase small subunit: PH1724.
* 2-Methylmaleate => D-erythro-3-Methylmalate. 2-Methylmaleate + H2O <=> D-erythro-3-Methylmalate (R03898, EC 4.2.1.35). Catalysed by 3-isopropylmalate/(R)-2-methylmalate dehydratase large subunit: PH1726; 3-isopropylmalate/(R)-2-methylmalate dehydratase small subunit: PH1724.
* Phenylpyruvate => L-Phenylalanine. L-Phenylalanine + 2-Oxoglutarate <=> Phenylpyruvate + L-Glutamate (R00694, EC 2.6.1.1, 2.6.1.9). Catalysed by aspartate aminotransferase: PH0771; histidinol-phosphate aminotransferase: PH0377.
* 3-(4-Hydroxyphenyl)pyruvate => L-Tyrosine. L-Tyrosine + 2-Oxoglutarate <=> 3-(4-Hydroxyphenyl)pyruvate + L-Glutamate (R00734, EC 2.6.1.1, 2.6.1.9). Catalysed by aspartate aminotransferase: PH0771; histidinol-phosphate aminotransferase: PH0377.
* Isocitrate => 2-Oxoglutarate. Isocitrate + NAD+ <=> 2-Oxoglutarate + CO2 + NADH + H+ (R00709, EC 1.1.1.286). Catalysed by isocitrate--homoisocitrate dehydrogenase: PH1722.
* D-Ribose 5-phosphate => 5-Phospho-alpha-D-ribose 1-diphosphate. ATP + D-Ribose 5-phosphate <=> AMP + 5-Phospho-alpha-D-ribose 1-diphosphate (R01049, EC 2.7.6.1). Catalysed by ribose-phosphate pyrophosphokinase: PH1923.
* 3-(Imidazol-4-yl)-2-oxopropyl phosphate => L-Histidinol phosphate. L-Histidinol phosphate + 2-Oxoglutarate <=> 3-(Imidazol-4-yl)-2-oxopropyl phosphate + L-Glutamate (R03243, EC 2.6.1.9). Catalysed by histidinol-phosphate aminotransferase: PH0377.
* Pyruvate => Oxaloacetate. ATP + Pyruvate + HCO3- <=> ADP + Orthophosphate + Oxaloacetate (R00344, EC 6.4.1.1). Catalysed by pyruvate carboxylase subunit B: PH0834.
* 3-Methyl-2-oxobutanoic acid => alpha-Isopropylmalate. alpha-Isopropylmalate + CoA <=> Acetyl-CoA + 3-Methyl-2-oxobutanoic acid + H2O (R01213, EC 2.3.3.13). Catalysed by 2-isopropylmalate synthase: PH1727.
* alpha-Isopropylmalate => (2R,3S)-3-Isopropylmalate. (2R,3S)-3-Isopropylmalate <=> alpha-Isopropylmalate (R10170, EC 4.2.1.33). Catalysed by 3-isopropylmalate/(R)-2-methylmalate dehydratase large subunit: PH1726; 3-isopropylmalate/(R)-2-methylmalate dehydratase small subunit: PH1724.
* L-Aspartate <=> Oxaloacetate. L-Aspartate + 2-Oxoglutarate <=> Oxaloacetate + L-Glutamate (R00355, EC 2.6.1.1). Catalysed by aspartate aminotransferase: PH0771.
* L-Aspartate => L-Asparagine. ATP + L-Aspartate + L-Glutamine + H2O <=> AMP + Diphosphate + L-Asparagine + L-Glutamate (R00578, EC 6.3.5.4). Catalysed by asparagine synthase (glutamine-hydrolysing): PH1102.
* L-Glutamate => L-Glutamine. ATP + L-Glutamate + Ammonia <=> ADP + Orthophosphate + L-Glutamine (R00253, EC 6.3.1.2). Catalysed by glutamine synthetase: PH0359.
* L-Glutamine => L-Glutamate. 2 L-Glutamate + NADP+ <=> L-Glutamine + 2-Oxoglutarate + NADPH + H+ (R00114, EC 1.4.1.13). Catalysed by glutamate synthase (NADPH) small chain: PH0876, PH1873.
* Glycine <=> L-Serine. 5,10-Methylenetetrahydrofolate + Glycine + H2O <=> Tetrahydrofolate + L-Serine (R00945, EC 2.1.2.1). Catalysed by glycine hydroxymethyltransferase: PH1654.
* 2-Oxoglutarate <=> L-Glutamate. L-Alanine + 2-Oxoglutarate <=> Pyruvate + L-Glutamate (R00258, EC 2.6.1.2). Catalysed by alanine-synthesizing transaminase: PH1322.
* D-Fructose 6-phosphate <=> D-Fructose 1,6-bisphosphate. ADP + D-Fructose 6-phosphate <=> AMP + D-Fructose 1,6-bisphosphate (R05805, EC 2.7.1.146). Catalysed by ADP-dependent phosphofructokinase/glucokinase: PH0589, PH1645.

[Modules complete in this genome]
* Serine biosynthesis, glycerate-3P => serine (M00020)
* Glycolysis, core module involving three-carbon compounds (M00002)
* PRPP biosynthesis, ribose-5P => PRPP (M00005)
* Threonine biosynthesis, aspartate => homoserine => threonine (M00018)
* Pentose phosphate pathway, archaea, fructose-6P => ribose-5P (M00580)
